map00531 in an organism or community that the file does not name
Subsystem of Bacillota_E_sp_3 (MetabioinfomicsLab/Sanguineti_2025_code), a genome-scale metabolic model of an organism or community that the file does not name. It holds 14 reactions and 1 gene.

1. glycosyl hydrolase family 35 protein (rxn01228_c0), EC 3.2.1.23
   H2O + Lactose-6-phosphate -> Phosphate + LACT  (cytosol)
   Genes: mca_mca_bin_173119_contig_169127_139_2160

2. Lactose galactohydrolase (rxn00816_c0), EC 3.2.1.108
   H2O + LACT -> D-Glucose + Galactose  (cytosol)
   Genes: mca_mca_bin_173119_contig_169127_139_2160
   KEGG R01100, R06114; MetaNetX MNXR101000

3. Lactose galactohydrolase (rxn15230_c0), EC 3.2.1.108
   H2O + LACT -> Galactose + ALPHA-D-GLUCOSE  (cytosol)
   Genes: mca_mca_bin_173119_contig_169127_139_2160

4. beta-D-Galactosyl-1,4-beta-D-glucosylceramide galactohydrolase (rxn02409_c0), EC 3.2.1.23
   H2O + LacCer -> beta D-Galactose + Glucocerebroside  (cytosol)
   Genes: mca_mca_bin_173119_contig_169127_139_2160

5. 3-Ketolactose galactohydrolase (rxn03273_c0), EC 3.2.1.23
   H2O + 3-Ketolactose -> beta-D-Glucose + 3-Keto-beta-D-galactose  (cytosol)
   Genes: mca_mca_bin_173119_contig_169127_139_2160
   KEGG R04783, R06144; MetaNetX MNXR109113

6. Gal-beta1->3GalNAc-beta1->4Gal-beta1->4Glc-beta1->1'Cer galactohydrolase (rxn03462_c0), EC 3.2.1.23
   H2O + GA1 -> Galactose + GA2  (cytosol)
   Genes: mca_mca_bin_173119_contig_169127_139_2160
   KEGG R05112, R05994; MetaNetX MNXR109324

7. glycosyl hydrolase family 35 protein (rxn06751_c0), EC 3.2.1.23
   H2O + GM1 <-> Galactose + GM2  (cytosol)
   Genes: mca_mca_bin_173119_contig_169127_139_2160

8. beta-D-Galactosyl-1,4-beta-D-glucosylceramide galactohydrolase (rxn11567_c0), EC 3.2.1.23
   H2O + LacCer -> Galactose + Glucocerebroside  (cytosol)
   Genes: mca_mca_bin_173119_contig_169127_139_2160
   KEGG R03355, R06099; MetaNetX MNXR108115

9. D-Galactosyl-N-acetyl-D-galactosaminyl-(N-acetylneuraminyl)-D- galactosyl-D-glucosylceramide galactohydrolase (rxn11612_c0), EC 3.2.1.23
   H2O + GM1 -> Galactose + GM2  (cytosol)
   Genes: mca_mca_bin_173119_contig_169127_139_2160
   KEGG R04633, R06010; MetaNetX MNXR109012

10. R06099 (rxn15402_c0), EC 3.2.1.23
   H2O + LacCer -> Glucocerebroside + alpha-D-Galactose  (cytosol)
   Genes: mca_mca_bin_173119_contig_169127_139_2160

11. D-Galactosyl-N-acetyl-D-galactosaminyl-(N-acetylneuraminyl)-D- galactosyl-D-glucosylceramide galactohydrolase (rxn15483_c0), EC 3.2.1.23
   H2O + GM1 -> beta D-Galactose + GM2  (cytosol)
   Genes: mca_mca_bin_173119_contig_169127_139_2160

12. D-Galactosyl-N-acetyl-D-galactosaminyl-(N-acetylneuraminyl)-D- galactosyl-D-glucosylceramide galactohydrolase (rxn15484_c0), EC 3.2.1.23
   H2O + GM1 -> GM2 + alpha-D-Galactose  (cytosol)
   Genes: mca_mca_bin_173119_contig_169127_139_2160

13. Gal-beta1->3GalNAc-beta1->4Gal-beta1->4Glc-beta1->1'Cer galactohydrolase (rxn15513_c0), EC 3.2.1.23
   H2O + GA1 -> beta D-Galactose + GA2  (cytosol)
   Genes: mca_mca_bin_173119_contig_169127_139_2160

14. Gal-beta1->3GalNAc-beta1->4Gal-beta1->4Glc-beta1->1'Cer galactohydrolase (rxn15514_c0), EC 3.2.1.23
   H2O + GA1 -> GA2 + alpha-D-Galactose  (cytosol)
   Genes: mca_mca_bin_173119_contig_169127_139_2160